Porphyrin and chlorophyll metabolism in an organism or community that the file does not name
Subsystem of matlab (SysBioChalmers/nomenclature-toolbox), a genome-scale metabolic model of an organism or community that the file does not name. It holds 15 reactions and 4 genes.
The model file names no subsystems; reactions are grouped by the subsystem or pathway that their identifiers have in BiGG, VMH, KEGG or MetaCyc, so a group may be only a fragment of its pathway.

1. L-Glutamate:tRNA(Glu) ligase (AMP-forming) (rxn06937_c0), EC 6.1.1.17, 6.1.1.24
   H+ + ATP + L-Glutamate + tRNA-Glu => PPi + AMP + L-Glutamyl-tRNA-Glu  (cytosol)
   Genes: kb|g.23407.CDS.402

2. Coproporphyrinogen:oxygen oxidoreductase(decarboxylating) (rxn02303_c0), EC 1.3.3.3
   2 H+ + O2 + CoproporphyrinogenIII <=> 2 H2O + 2 CO2 + ProtoporphyrinogenIX  (cytosol)
   Genes: kb|g.23407.CDS.1713

3. ATP:cobinamide Cobeta-adenosyltransferase (rxn05029_c0), EC 2.5.1.17
   ATP + Cobinamide => Triphosphate + Adenosyl cobinamide  (cytosol)
   Genes: unknown gene

4. rxn04413 (rxn04413_c0), EC 2.7.1.156
   GTP + Adenosyl cobinamide => H+ + GDP + Adenosyl cobinamide phosphate  (cytosol)
   Genes: unknown gene

5. Adenosyl cobinamide phosphate guanyltransferase (rxn03537_c0), EC 2.7.7.62
   H+ + GTP + Adenosyl cobinamide phosphate => PPi + Adenosylcobinamide-GDP  (cytosol)
   Genes: unknown gene

6. Adenosylcobalamin 5'-phosphate synthase (rxn03538_c0), EC 2.7.8.26
   Adenosylcobinamide-GDP + alpha-Ribazole => GMP + Calomide  (cytosol)
   Genes: unknown gene

7. Uroporphyrinogen-III carboxy-lyase (rxn02288_c0), EC 4.1.1.37
   4 CO2 + CoproporphyrinogenIII => 4 H+ + UroporphyrinogenIII  (cytosol)
   Genes: unknown gene

8. S-Adenosyl-L-methionine:uroporphyrin-III C-methyltransferase (rxn02287_c0), EC 2.1.1.107
   2 S-Adenosyl-L-methionine + UroporphyrinogenIII => 2 H+ + 2 S-Adenosyl-homocysteine + Precorrin 2  (cytosol)
   Genes: unknown gene

9. S-Adenosyl-L-methionine:uroporphyrin-III C-methyltransferase (rxn02774_c0), EC 1.3.1.76
   NAD + Precorrin 2 => H+ + NADH + Sirohydrochlorin  (cytosol)
   Genes: unknown gene

10. S-Adenosyl-L-methionine:uroporphyrin-III C-methyltransferase (rxn02056_c0), EC 4.99.1.4
   Fe2+ + Sirohydrochlorin => 2 H+ + Siroheme  (cytosol)
   Genes: unknown gene

11. Protoporphyrinogen-IX:oxygen oxidoreductase (rxn02304_c0), EC 1.3.3.4
   6 H2O + 2 Protoporphyrin => 3 O2 + 2 ProtoporphyrinogenIX  (cytosol)
   Genes: unknown gene

12. Nicotinate-nucleotide:dimethylbenzimidazole (rxn02897_c0), EC 2.4.2.21
   Nicotinate ribonucleotide + Dimethylbenzimidazole => H+ + Niacin + alpha-Ribazole 5'-phosphate  (cytosol)
   Genes: unknown gene

13. alpha-ribazole 5-phosphate phosphatase (rxn03150_c0), EC 3.1.3.73
   H2O + alpha-Ribazole 5'-phosphate => H+ + Phosphate + alpha-Ribazole  (cytosol)
   Genes: unknown gene

14. Fe(II):oxygen oxidoreductase (rxn00056_c0_1), EC 1.16.3.1
   NADH + 2 fe3 => H+ + NAD + 2 Fe2+  (cytosol)

15. Protoporphyrin ferro-lyase (rxn00224_c0), EC 4.99.1.1
   Fe2+ + Protoporphyrin <=> 2 H+ + Heme  (cytosol)
   Genes: kb|g.23407.CDS.1671 or kb|g.23407.CDS.1620

Genes: kb|g.23407.CDS.402, kb|g.23407.CDS.1671, kb|g.23407.CDS.1620, kb|g.23407.CDS.1713